Plant polysaccharide degradation in Klebsiella pneumoniae DMC0526
Subsystem of AGORA2 Klebsiella pneumoniae DMC0526, a genome-scale metabolic model of Klebsiella pneumoniae DMC0526, version 2.01. It holds 10 reactions and 9 genes.
Reactions are grouped by the subsystem they have in other AGORA2 strains.

reaction | equation | compartment | EC | gene rule | PMID
ABGAFT: UDP-apiose:apigenin 7-O-beta-D-glucoside 2-O-beta-D-apiofuranosyltransferase | Apigenin 7-O-beta-D-glucoside + UDP-apiose ⇌ Apigenin 7-O-[beta-D-apiosyl-(1->2)-beta-D-glucoside] + H+ + UDP | cytoplasm | - | HK54_RS15165 | -
ARABASE3epp: arabinotriose arabinosidase, periplasmatic | Arabinotriose + 2 H2O → 3 L-arabinose | periplasm | - | - | -
ARABPT: ATP:L-arabinose 1-phosphotransferase | L-arabinose + ATP ⇌ ADP + beta-L-Arabinose 1-phosphate | cytoplasm | - | WP_002882885.1 or HK54_RS0126955 | -
STYSGH: a-galactosidase (stachyose) | H2O + Stachyose ⇌ D-Galactose + Raffinose | cytoplasm | 3.2.1.22 | WP_004151861.1 or HK54_RS25565 or HK54_RS20865 | -
RAFGH: Raffinose galactohydrolase | H2O + Raffinose → D-Galactose + Sucrose | cytoplasm | 3.2.1.22 | HK54_RS20865 or HK54_RS25565 or WP_004151861.1 | -
SUCR: sucrose hydrolyzing enzyme | H2O + Sucrose → D-Fructose + D-glucose | cytoplasm | 3.2.1.26 | - | -
RAFH: raffinose hydrolyzing enzyme | H2O + Raffinose → D-Fructose + Melibiose | cytoplasm | 3.2.1.26 | - | -
GALS3: a-galactosidase (melibiose) | H2O + Melibiose → D-Galactose + D-glucose | cytoplasm | 3.2.1.22 | WP_004151861.1 or HK54_RS20865 or HK54_RS25565 | -
VCNH: Vicianin hydrolase | Benzaldehyde cyanohydrin + Vicianose ⇌ H2O + (R)-Vicianin | cytoplasm | - | HK54_RS18780 or HK54_RS05255 or HK54_RS18125 | -
XYLOTTR_DEG: Xylotetraose degradation | 4 H2O + Xylooligosaccharide, xylotetraose → 4 aldehydo-D-xylose | cytoplasm | - | - | -